AGORA2 Helicobacter pylori HP250AFii, a genome-scale metabolic model of Helicobacter pylori HP250AFii: subsystems with one or two reactions
Reactions are grouped by the subsystem they have in other AGORA2 strains.

Ascorbate and aldarate metabolism
- 2-Dehydro-3-deoxy-L-pentonate → 2,5-Dioxopentanoate + Water in the cytoplasm. 2-Dehydro-3-deoxy-L-arabinonate hydro-lyase (EC 4.2.1.43), encoded by HMPREF1438_RS01895 or WP_001950250.1.

Benzoate degradation
- 2-Hydroxymuconate ⇌ 4-Oxalocrotonate in the cytoplasm. 4-oxalocrotonate tautomerase (EC 5.3.2.6), encoded by HMPREF1438_RS04465.

Butanoate metabolism
- 2-Oxoglutarate + proton + Nicotinamide adenine dinucleotide - reduced ⇌ 2-hydroxyglutarate + Nicotinamide adenine dinucleotide in the cytoplasm. 2-hydroxyglutarate dehydrogenase (EC 1.1.99.2), encoded by HMPREF1438_RS01620 or WP_000285060.1.

Carbon fixation pathways in prokaryotes
- 3-hydroxypropanoyl-CoA(4-) ⇌ Water + acryloyl-CoA(4-) in the cytoplasm. 3-Hydroxypropionyl-CoA hydro-lyase, encoded by WP_001949200.1 or HMPREF1438_RS05980.

Plant polysaccharide degradation
- Apigenin 7-O-beta-D-glucoside + UDP-apiose ⇌ Apigenin 7-O-[beta-D-apiosyl-(1->2)-beta-D-glucoside] + proton + UDP in the cytoplasm. UDP-apiose:apigenin 7-O-beta-D-glucoside 2-O-beta-D-apiofuranosyltransferase, encoded by HMPREF1438_RS00345.

Atrazine degradation
- Biuret + Water ⇌ Allophanate + Ammonium in the cytoplasm. biuret amidohydrolase, encoded by WP_001949865.1 or HMPREF1438_RS03940.
- Biuret + Water + proton ⇌ Carbon dioxide + Ammonium + Urea in the cytoplasm. Biuret amidohydrolase, encoded by HMPREF1438_RS03940 or WP_001949865.1.

Transport, extracellular
- Benzamide [extracellular] ⇌ Benzamide [periplasm]. Benzamide diffusion extracellular to periplasm, no gene assigned.

C5-branched dibasic acid metabolism
- (3S)-Citryl-CoA ⇌ Acetyl-CoA + proton + Oxaloacetate in the cytoplasm. (3S)-citryl-CoA oxaloacetate-lyase (acetyl-CoA-forming), encoded by WP_033587475.1 or HMPREF1438_RS00405.

Squalene and cholesterol synthesis
- (R)-5-Diphosphomevalonate + ATP → ADP + Carbon dioxide + Isopentenyl diphosphate + hydrogenphosphate in the cytoplasm. Diphosphomevalonate Decarboxylase, Cytosol, encoded by WP_025448487.1.
- Farnesyl diphosphate ⇌ alpha-Farnesene + Diphosphate in the cytoplasm. (2E,6E)-farnesyl-diphosphate diphosphate-lyase(alpha-farnesene-forming), encoded by WP_001949142.1 or HMPREF1438_RS04725.

Methane metabolism
- alpha,beta-Dihydroxyethyl-ThDP + formaldehyde ⇌ glycerone + proton + Thiamine diphosphate in the cytoplasm. alpha,beta-Dihydroxyethyl-TPP:formaldehyde glycolaldehydetransferase, encoded by WP_025448468.1.
- formaldehyde + D-xylulose 5-phosphate(2-) ⇌ glycerone + Glyceraldehyde 3-phosphate in the cytoplasm. D-Xylulose-5-phosphate:formaldehyde glycolaldehydetransferase, encoded by WP_025448468.1.

Bile acid metabolism
- Glycodeoxycholic Acid + Water → deoxycholic acid + Glycine + proton in the periplasm. Glycodeoxycholate hydrolysis by bile salt hydrolase (EC 3.5.1.24), periplasmatic, no gene assigned.
- Water + Taurodeoxycholic acid → deoxycholic acid + Taurine in the periplasm. Taurodeoxycholate hydrolysis by bile salt hydrolase (EC 3.5.1.24), periplasmatic, no gene assigned.

tRNA Charging
- L-Glutamyl-tRNA(Glu) + proton + Nicotinamide adenine dinucleotide phosphate - reduced → L-Glutamate 1-semialdehyde + Nicotinamide adenine dinucleotide phosphate + tRNA (Glu) in the cytoplasm. glutamyl-tRNA reductase (EC 1.2.1.70), encoded by WP_001949882.1 or HMPREF1438_RS00135.
- ATP + L-glutamate + tRNA (Glu) → AMP + L-Glutamyl-tRNA(Glu) + Diphosphate in the cytoplasm. Glutamyl-tRNA synthetase (EC 6.1.1.17), encoded by HMPREF1438_RS01175.

Geraniol degradation
- Water + Nicotinamide adenine dinucleotide + trans-Citral ⇌ Geranic acid + 2 proton + Nicotinamide adenine dinucleotide - reduced in the cytoplasm. geranial:NAD+ oxidoreductase, encoded by WP_001949375.1 or HMPREF1438_RS01185.

Sphingolipid metabolism
- Water + sphingomyelin betaine → choline phosphate(1-) + N-acylsphingosine + proton in the cytoplasm. Sphingomyelin Phosphodiesterase (EC 3.1.4.12), encoded by HMPREF1438_RS01580.

Selenoamino acid metabolism
- Water + selenomethionine ⇌ 2-Oxobutanoate + Methaneselenol + Ammonium in the cytoplasm. Cystathionine Gamma-Lyase (EC 4.4.1.1), encoded by 1159066.3.981.peg.
- Selenohomocysteine + L-serine → Water + Selenocystathionine in the cytoplasm. Selanocystathionine Beta-Synthase (EC 4.2.1.22), encoded by HMPREF1438_RS01565.

Taurine and hypotaurine metabolism
- L-cysteate(1-) + proton → Carbon dioxide + Taurine in the cytoplasm. 3-Sulfoalanine Carboxy-Lyase (EC 4.1.1.15, 4.1.1.29), encoded by HMPREF1438_RS02060 or WP_001949206.1.
- L-arginine + Taurine ⇌ Ornithine + Taurocyamine in the cytoplasm. L-arginine:taurine amidinotransferase, encoded by HMPREF1438_RS05545 or WP_001950121.1.

Histone phosphorylation
- Protein serine ⇌ [Protein]-D-serine in the cytoplasm. [Protein]-L-serine epimerase, encoded by HMPREF1438_RS02560 or WP_001949535.1.
- ATP + Protein histidine → ADP + proton + Protein N-pros-phosphohistidine in the cytoplasm. ATP:protein-L-histidine N(pi)-phosphotransferase, encoded by HMPREF1438_RS02380 or WP_025448430.1.

Limonene and pinene degradation
- cis-2-Methyl-5-isopropylhexa-2,5-dienal + Water + Nicotinamide adenine dinucleotide ⇌ cis-2-Methyl-5-isopropylhexa-2,5-dienoic acid + 2 proton + Nicotinamide adenine dinucleotide - reduced in the cytoplasm. cis-2-Methyl-5-isopropylhexa-2,5-dienal dehydrogenase, encoded by WP_001949375.1 or HMPREF1438_RS01185.
- Water + Nicotinamide adenine dinucleotide + trans-2-Methyl-5-isopropylhexa-2,5-dienal ⇌ 2 proton + Nicotinamide adenine dinucleotide - reduced + trans-2-Methyl-5-isopropylhexa-2,5-dienoic acid in the cytoplasm. trans-2-Methyl-5-isopropylhexa-2,5-dienal dehydrogenase, encoded by WP_001949375.1 or HMPREF1438_RS01185.

Naphthalene degradation
- 2-Methylnaphthalene + Fumarate → Naphthyl-2-methyl-succinic acid in the cytoplasm. Spore photoproduct lyase (EC 4.1.99.-), encoded by WP_001949858.1.

Cyanoamino acid metabolism
- (Z)-Phenylacetaldehyde oxime ⇌ Benzyl cyanide + Water in the cytoplasm. (Z)-phenylacetaldehyde-oxime hydro-lyase, encoded by WP_001949094.1 or HMPREF1438_RS04995.

Oxidative phosphorylation
- Water + Diphosphate → proton + 2 hydrogenphosphate in the cytoplasm. Inorganic Diphosphatase (EC 3.6.1.1), encoded by WP_001047374.1 or HMPREF1438_RS02905.

Isoquinoline alkaloid biosynthesis
- S-Adenosyl-L-methionine + Phospholipid olefinic fatty acid ⇌ S-Adenosyl-L-homocysteine + proton + Phospholipid methylene fatty acid in the cytoplasm. S-Adenosyl-L-methionine:unsaturated-phospholipid methyltransferase, encoded by HMPREF1438_RS05485.

Others
- Water + Trimetaphosphate ⇌ proton + triphosphate(5-) in the cytoplasm. Trimetaphosphate hydrolase, encoded by WP_001949806.1.
- Water + Peptide-L-methionine + Oxidized thioredoxin ⇌ Peptide-L-methionine (R)-S-oxide + Reduced thioredoxin in the cytoplasm. Peptide-methionine thioredoxin-disulfide S-oxidoreductase, encoded by HMPREF1438_RS06625.

Unassigned
- Isocitrate + Nicotinamide adenine dinucleotide phosphate ⇌ oxalatosuccinate(3-) + proton + Nicotinamide adenine dinucleotide phosphate - reduced in the cytoplasm. Isocitrate:NADP+ Oxidoreductase (Decarboxylating) Ec:1.1.1.42, encoded by HMPREF1438_RS01975.
- oxalatosuccinate(3-) + proton → 2-Oxoglutarate + Carbon dioxide in the cytoplasm. Oxalosuccinate:NADP+ Oxidoreductase (Decarboxylating) Ec:1.1.1.42, encoded by HMPREF1438_RS01975.

CoA catabolism
- N-[(R)-pantothenoyl]-L-cysteinate + ATP ⇌ N-((R)-4-Phosphopantothenoyl)-L-cysteine + ADP + proton in the cytoplasm. ATP:Pantothenate 4-Phosphotransferase (EC 2.7.1.33), encoded by WP_001949809.1.

Bile acid synthesis
- Nicotinamide adenine dinucleotide + 5beta-cholestane-3alpha,7alpha,26-triol ⇌ proton + Nicotinamide adenine dinucleotide - reduced + 3alpha,7alpha-dihydroxy-5beta-cholestan-26-al in the cytoplasm. Alcohol Dehydrogenase Bile Acid Biosynthesis, encoded by HMPREF1438_RS05960 or HMPREF1438_RS07570 or WP_025448456.1.